A KEGG organism pathway
Organism: Lysobacter sp. FW306-1B-D06B (Prokaryotes > Bacteria > other Gammaproteobacteria > Lysobacter)
Genes are placed on KEGG's reference pathway by orthology. The organism may not use every step.
Only part of this genome's gene assignments is listed here.

## Reactions
- 2-Dehydro-3-deoxy-D-arabino-heptonate 7-phosphate => 3-Dehydroquinate. 2-Dehydro-3-deoxy-D-arabino-heptonate 7-phosphate <=> 3-Dehydroquinate + Orthophosphate (R03083, EC 4.2.3.4). Catalysed by 3-dehydroquinate synthase: aroB (AAFF32_18245).
- 3-Dehydroquinate <=> 3-Dehydroshikimate. 3-Dehydroquinate <=> 3-Dehydroshikimate + H2O (R03084, EC 4.2.1.10). Catalysed by 3-dehydroquinate dehydratase II: aroQ (AAFF32_00345).
- Chorismate => Anthranilate. Chorismate + Ammonia <=> Anthranilate + Pyruvate + H2O (R00985, EC 4.1.3.27). Catalysed by anthranilate synthase component I: trpE (AAFF32_07125).
- Chorismate => Anthranilate. Chorismate + L-Glutamine <=> Anthranilate + Pyruvate + L-Glutamate (R00986, EC 4.1.3.27). Catalysed by anthranilate synthase component I: trpE.
- Phenylpyruvate <=> L-Phenylalanine. L-Phenylalanine + 2-Oxoglutarate <=> Phenylpyruvate + L-Glutamate (R00694, EC 2.6.1.9). Catalysed by histidinol-phosphate aminotransferase: hisC (AAFF32_14495), hisC (AAFF32_15775).
- 3-(4-Hydroxyphenyl)pyruvate <=> L-Tyrosine. L-Tyrosine + 2-Oxoglutarate <=> 3-(4-Hydroxyphenyl)pyruvate + L-Glutamate (R00734, EC 2.6.1.9). Catalysed by histidinol-phosphate aminotransferase: hisC.

The pathway described above: Phenylalanine, tyrosine and tryptophan biosynthesis - Lysobacter sp. FW306-1B-D06B
KEGG pathway lyf00400
Class: Metabolism > Amino acid metabolism
